AGORA2 Erysipelotrichaceae bacterium I46: Beta-alanine metabolism
Organism: Erysipelotrichaceae bacterium I46
3 reactions and 1 gene.

1. Aminobutyraldehyde Dehydrogenase (ABUTD), EC 1.2.1.-, 1.2.1.19, 1.2.1.3
   4-Aminobutanal + Water + Nicotinamide adenine dinucleotide -> 4-Aminobutanoate + 2 proton + Nicotinamide adenine dinucleotide - reduced  (cytosol)
   Genes: A4V01_RS08790

2. 4-Aminobutyraldehyde:nad[c]+ oxidoreductase (ABUTR), EC 1.2.1.3
   4-Aminobutanal + Water + Nicotinamide adenine dinucleotide phosphate <-> 4-Aminobutanoate + 2 proton + Nicotinamide adenine dinucleotide phosphate - reduced  (cytosol)
   Genes: A4V01_RS08790

3. Beta-Aminopropion Aldehyde:NAD+ Oxidoreductase (BAMPPALDOX)
   beta-Aminopropion aldehyde + Water + Nicotinamide adenine dinucleotide -> beta-alanine + 2 proton + Nicotinamide adenine dinucleotide - reduced  (cytosol)
   Genes: A4V01_RS08790